S. aureus iSB619 (zakandrewking/Theseus): Glycine and Serine Metabolism
Organism: Staphylococcus aureus subsp. aureus N315
5 reactions and 4 genes.

1. glycine-cleavage complex, EC 1.8.1.4
   Dihydrolipolprotein + NAD+ → H+ + Lipoylprotein + NADH  (cytosol)
   Genes: SA1349 or SA0946

2. glycine C-acetyltransferase, EC 2.3.1.29
   Acetyl-CoA + Glycine ⇌ L-2-Amino-3-oxobutanoate + CoA  (cytosol)
   Genes: SA0508

3. homoserine O-trans-acetylase, EC 2.3.1.31
   Acetyl-CoA + L-Homoserine ⇌ O-Acetyl-L-homoserine + CoA  (cytosol)
   Genes: SA0011

4. phosphoserine transaminase, EC 2.6.1.52
   3-Phosphohydroxypyruvate + L-Glutamate → 2-Oxoglutarate + O-Phospho-L-serine  (cytosol)

5. phosphoserine phosphatase (L-serine), EC 3.1.3.3
   H2O + O-Phospho-L-serine → Phosphate + L-Serine  (cytosol)